One subsystem of Bacillus_anthracis_str._'Ames_Ancestor'_SEED_model (yw595/SEED), a genome-scale metabolic model of Bacillus anthracis str. 'Ames Ancestor': 3 reactions and 3 genes.

1. D-Mannose-6-phosphate ketol-isomerase, EC 5.3.1.8
   D-mannose-6-phosphate <-> D-fructose-6-phosphate  (cytosol)
   Genes: peg.3048

2. D-Mannose 6-phosphate 1,6-phosphomutase, EC 5.4.2.8
   D-mannose-6-phosphate <-> D-Mannose1-phosphate  (cytosol)
   Genes: (peg.4450) or (peg.5073)

3. GTP:alpha-D-mannose-1-phosphate guanylyltransferase, EC 2.7.7.13
   GTP + D-Mannose1-phosphate <-> PPi + GDP-mannose  (cytosol)
   Genes: peg.4450

Genes: peg.3048, peg.4450, peg.5073

Subsystem: Mannose Metabolism